EMBL GEMs Rhodococcus erythropolis CCM2595, a genome-scale metabolic model of Rhodococcus erythropolis CCM2595: subsystems with one or two reactions
The model file names no subsystems; reactions are grouped by the subsystem or pathway that their identifiers have in BiGG, VMH, KEGG or MetaCyc, so a group may be only a fragment of its pathway.

1. 3-oxoadipyl-CoA thiolase, EC 2.3.1.174
   CoA + 3-Oxoadipyl-CoA -> Acetyl-CoA + Succinyl-CoA  (cytosol)
   Genes: WP_007731825.1 or WP_020970946.1
Subsystem: Benzoate degradation

1. 4-Aminobutyraldehyde:NAD+ oxidoreductase, EC 1.2.1.3
   4-Aminobutanal + H2O + NADP+ -> 4-Aminobutanoate + 2 H+ + NADPH  (cytosol)
   Genes: WP_007730158.1
Subsystem: Urea cycle and metabolism of amino groups

1. Phosphoacetylglucosamine mutase, EC 5.4.2.3
   N-Acetyl-D-glucosamine 6-phosphate <-> N-Acetyl-D-glucosamine 1-phosphate  (cytosol)
   Genes: WP_020906918.1
Subsystem: Aminosugars metabolism

1. Adenylate kinase (Inorganic triphosphate), EC 2.7.4.3
   AMP + Inorganic triphosphate <-> ADP + Diphosphate  (cytosol)
   Genes: WP_003940868.1
2. CTP synthase  NH3, EC 6.3.4.2
   ATP + Ammonium + UTP -> ADP + CTP + 2 H+ + Phosphate  (cytosol)
   Genes: WP_007731898.1
Subsystem: Nucleotide Metabolism

1. Adenosine kinase
   Adenosine + GTP -> AMP + GDP + H+  (cytosol)
   Genes: WP_003941700.1
2. Adenosine kinase
   Adenosine + DGTP -> AMP + DGDP + H+  (cytosol)
   Genes: WP_003941700.1
Subsystem: Purine synthesis

1. Acetamide transport, extracellular
   Acetamide [extracellular space] <-> Acetamide [cytosol]
Subsystem: Transport of unknown mechanism

1. 4 amino 5 hydroxymethyl 2 methylpyrimidine synthetase
   5-amino-1-(5-phospho-D-ribosyl)imidazole + 2 H+ -> 4-Amino-5-hydroxymethyl-2-methylpyrimidine + Glycolaldehyde + Phosphate  (cytosol)
   Genes: WP_019744505.1
2. Thiaminase, EC 3.5.99.2
   H2O + Thiamin -> 4-Amino-5-hydroxymethyl-2-methylpyrimidine + 4-Methyl-5-(2-hydroxyethyl)-thiazole + H+  (cytosol)
   Genes: WP_020970100.1
Subsystem: Thiamine metabolism

1. Phosphoribosylaminoimidazole carboxylase, EC 4.1.1.21
   5-amino-1-(5-phospho-D-ribosyl)imidazole + CO2 <-> 5-amino-1-(5-phospho-D-ribosyl)imidazole-4-carboxylate + H+  (cytosol)
   Genes: (WP_019747756.1 and WP_020969204.1) or (WP_019747772.1 and WP_020969204.1)
Subsystem: IMP Biosynthesis

1. S-adenosylmethione:2-demthylmenaquinone methyltransferase (menaquinone 8)
   2-Demethylmenaquinone 8 + S-Adenosyl-L-methionine + H+ -> S-Adenosyl-L-homocysteine + Menaquinol 8  (cytosol)
   Genes: WP_003941879.1
Subsystem: Ubiquinone Biosynthesis

1. Betaine-aldehyde dehydrogenase, EC 1.2.1.8
   Betaine aldehyde + H2O + NAD+ -> Glycine betaine + 2 H+ + NADH  (cytosol)
   Genes: WP_020968588.1
2. Glycine-cleavage complex, EC 1.4.4.2
   Glycine + H+ + Lipoylprotein -> CO2 + S Aminomethyldihydrolipoylprotein  (cytosol)
   Genes: WP_024487228.1
Subsystem: Glycine, serine and threonine metabolism

1. Betaine-aldehyde dehydrogenase, EC 1.2.1.8
   Betaine aldehyde + H2O + NADP+ -> Glycine betaine + 2 H+ + NADPH  (cytosol)
   Genes: WP_020968588.1
2. CHOLINE-SULFATASE-RXN, EC 3.1.6.6
   H2O + Choline sulfate -> Choline + H+ + Sulfate  (cytosol)
   Genes: WP_020969086.1
Subsystem: Alternate Carbon and Nitrogen source, Amines and Polyamines Metabolism

1. Beta-glucosidase, EC 3.2.1.74
   H2O + Cellobiose -> 2 D-Glucose  (cytosol)
   Genes: WP_020969999.1
2. Alpha glucosidase, EC 3.2.1.20
   H2O + Maltose -> 2 D-Glucose  (cytosol)
   Genes: WP_020970005.1
Subsystem: Starch and sucrose metabolism

1. R R  butanediol dehydrogenase, EC 1.1.1.4
   NAD+ + R R 2 3 Butanediol <-> H+ + NADH + R Acetoin  (cytosol)
   Genes: WP_003941279.1
2. HCO3 equilibration reaction, EC 4.2.1.1
   CO2 + H2O <-> H+ + Bicarbonate  (cytosol)
   Genes: WP_019746832.1 or WP_019747848.1 or WP_020908762.1 (can also be spontaneous)
Subsystem: Butanoate metabolism

1. Celluase
   2 H2O + Cellulose (n=6 repeating units) -> 3 Cellobiose  (cytosol)
Subsystem: Cellulose Metabolism

1. Choline sulfate ABC transporter
   ATP [cytosol] + H2O [cytosol] + Choline sulfate [periplasm] -> ADP [cytosol] + H+ [cytosol] + Phosphate [cytosol] + Choline sulfate [cytosol]
   Genes: WP_019745160.1 and WP_019745161.1 and WP_020908997.1
2. Urea transport via ABC system (periplasm)
   ATP [cytosol] + H2O [cytosol] + Urea [periplasm] -> ADP [cytosol] + H+ [cytosol] + Phosphate [cytosol] + Urea [cytosol]
   Genes: WP_003941544.1 and WP_007728726.1 and WP_019744446.1 and WP_019744448.1 and WP_020906728.1
Subsystem: Transport, ABC system

1. 2-dehydro-3-deoxy-D-gluconate transport via proton symport, reversible
   2-Dehydro-3-deoxy-D-gluconate [extracellular space] + H+ [extracellular space] <-> 2-Dehydro-3-deoxy-D-gluconate [cytosol] + H+ [cytosol]
2. D sorbitol transport in via proton symport
   H+ [extracellular space] + D-Sorbitol [extracellular space] -> H+ [cytosol] + D-Sorbitol [cytosol]
Subsystem: Secondary transporters

1. Dihydroneopterin aldolase
   Dihydroneopterin -> Glycolaldehyde + 2 Amino 4 hydroxy 6 hydroxymethyl 7 8 dihydropteridine  (cytosol)
2. PABB, EC 2.6.1.85
   Chorismate + Ammonium -> 4-amino-4-deoxychorismate + H2O  (cytosol)
Subsystem: Folate biosynthesis

1. DHORD3, EC 1.3.3.1
   (S)-Dihydroorotate + Menaquinone 6 <-> Orotate + Menaquinol 6  (cytosol)
   Genes: WP_020969684.1
Subsystem: UTP/CTP de novo Synthesis

1. 1,2-Dihydroxy-1,2-dihydrophenylacetyl-CoA Hydratase/Isomerase/Ketothiolase complex
   CoA + 2 H2O + 1,2-Dihydroxy-1,2-dihydrophenylacetyl-CoA -> (3S)-3-Hydroxyadipyl-CoA + Acetyl-CoA + H+ + H2  (cytosol)
   Genes: WP_020970946.1 and WP_020971122.1 and WP_020971123.1
Subsystem: Phenylacetyl-CoA pathway

1. GTP cyclohydrolase II
   GTP + 3 H2O -> Formate + 2 H+ + Diphosphate + 2 5 Diamino 6 hydroxy 4 5 phosphoribosylamino pyrimidine  (cytosol)
   Genes: WP_003944833.1
2. Diaminohydroxyphosphoribosylaminopyrimidine deaminase
   H+ + H2O + 2 5 Diamino 6 hydroxy 4 5 phosphoribosylamino pyrimidine -> 5-Amino-6-(5'-phosphoribosylamino)uracil + Ammonium  (cytosol)
   Genes: WP_019748385.1
Subsystem: Riboflavin metabolism

1. Formate dehydrogenase, EC 1.2.1.2
   Formate + NAD+ -> CO2 + NADH  (cytosol)
   Genes: WP_020908229.1 and WP_020969995.1
Subsystem: Methane metabolism

1. FMN reductase  NADPH dependent
   FMN + H+ + NADPH -> NADP+ + Flavin mononucleotide reduced  (cytosol)
Subsystem: Membrane bioenergetics

1. Ferredoxin---NADP+ reductase, EC 1.18.1.2
   H+ + NADP+ + 2 Reduced ferredoxin <-> NADPH + 2 Oxidized ferredoxin  (cytosol)
Subsystem: Photosynthesis

1. Glycine cleavage complex, EC 2.1.2.10
   5,6,7,8-Tetrahydrofolate + S Aminomethyldihydrolipoylprotein -> 5,10-Methylenetetrahydrofolate + Ammonium + Dihydrolipolprotein  (cytosol)
   Genes: WP_003941726.1
Subsystem: One carbon pool by folate

1. Glucan hydrolysis by beta-1,4- and beta-1,3 glucosidase
   3 H2O + Beta-1,3/1,4-glucan (Barley, n=4, Glc beta1->3,4 Glc) -> 4 D-Glucose  (cytosol)
   Genes: WP_020969999.1
2. Glucan hydrolysis by beta-1,4- and beta-1,3 glucosidase
   5 H2O + Beta-1,3/1,4-glucan (Barley, n=6, Glc beta1->3,4 Glc) -> 6 D-Glucose  (cytosol)
   Genes: WP_020969999.1
Subsystem: Glucan Metabolism

1. Glyoxalase I; Ni-dependent, EC 4.4.1.5
   (R)-S-Lactoylglutathione <-> Reduced glutathione + Methylglyoxal  (cytosol)
   Genes: WP_020968462.1
Subsystem: Calvin cycle/Pentose phosphate pathway

1. Glutathione peridoxase, EC 1.11.1.9
   2 Reduced glutathione + Hydrogen peroxide -> Oxidized glutathione + 2 H2O  (cytosol)
   Genes: WP_003945816.1
Subsystem: Glutathione metabolism

1. 3-hydroxycinnamic acid transport via proton symport, reversible
   3-hydroxycinnamic acid [extracellular space] + H+ [extracellular space] <-> 3-hydroxycinnamic acid [cytosol] + H+ [cytosol]
   Genes: WP_020971099.1
2. 3-(3-hydroxyphenyl)propionate transport via proton symport, reversible
   3-(3-hydroxy-phenyl)propionate [extracellular space] + H+ [extracellular space] <-> 3-(3-hydroxy-phenyl)propionate [cytosol] + H+ [cytosol]
   Genes: WP_020971099.1
Subsystem: Putative Transporters

1. Hydroxymethylglutaryl-CoA lyase, EC 4.1.3.4
   Hydroxymethylglutaryl CoA -> Acetoacetate + Acetyl-CoA  (cytosol)
   Genes: WP_020968236.1 or WP_080657178.1
Subsystem: Terpenoid backbone biosynthesis

1. Ferredoxin NADPH linked hydrogenase
   2 H2 + NADP+ + Ferredoxin (oxidized form 4:2) <-> 3 H+ + NADPH + Ferredoxin (reduced form 4:2)  (cytosol)
2. Succinate dehydrogenase cytochrome b
   FADH2 + Ubiquinone -> FAD + Ubiquinol  (cytosol)
   Genes: WP_020971486.1
Subsystem: Energy Metabolism

1. Isocitrate dehydrogenase (NAD), EC 1.1.1.41
   Isocitrate + NAD+ <-> 2-Oxoglutarate + CO2 + NADH  (cytosol)
   Genes: WP_021334021.1
Subsystem: Citrate cycle (TCA cycle)

1. Potassium transport out via proton antiport
   Potassium [cytosol] + H+ [extracellular space] -> H+ [cytosol] + Potassium [extracellular space]
   Genes: WP_003943778.1 or WP_003945045.1 or WP_019744495.1 or WP_020968857.1 or WP_020968858.1
2. Nitrite transport, extracellular
   Nitrite [cytosol] -> Nitrite [extracellular space]
   Genes: WP_019747811.1
Subsystem: Channel-type facilitator

1. Laminaribiase
   H2O + Laminaribiose -> 2 D-Glucose  (cytosol)
   Genes: WP_020969999.1
Subsystem: Laminarine Metabolism

1. Mannose 1 phosphate guanylyltransferase, EC 2.7.7.13
   GTP + H+ + D-Mannose 1-phosphate -> GDP-D-mannose + Diphosphate  (cytosol)
   Genes: WP_019747766.1
2. D sorbitol dehydrogenase  D fructose producing, EC 1.1.1.15
   NAD+ + D-Sorbitol -> D-Fructose + H+ + NADH  (cytosol)
   Genes: WP_024487646.1
Subsystem: Fructose and mannose metabolism

1. Myo Inositol 1 phosphate synthase, EC 5.5.1.4
   D-Glucose 6-phosphate -> 1D-myo-Inositol 1-phosphate  (cytosol)
   Genes: WP_003945979.1
Subsystem: Inositol phosphate metabolism

1. Methylmalonate-semialdehyde dehydrogenase (propanol), EC 1.2.1.87
   CoA + NAD+ + Propanal <-> H+ + NADH + Propanoyl-CoA  (cytosol)
   Genes: WP_003941275.1
Subsystem: 1 2 Propanediol Catabolism

1. Methylmalonate-semialdehyde dehydrogenase (malonic semialdehyde), EC 1.2.1.27
   CoA + Malonate semialdehyde + NAD+ -> Acetyl-CoA + CO2 + NADH  (cytosol)
   Genes: WP_003941275.1 or WP_019747667.1
Subsystem: Inositol Metabolism

1. MOTS
   Maltoheptaose -> Maltooligosyltrehalose  (cytosol)
   Genes: WP_020969831.1
2. MOTH
   H2O + Maltooligosyltrehalose -> Maltopentaose + Trehalose  (cytosol)
   Genes: WP_020969842.1
Subsystem: Sugar Metabolism

1. NAPRTase, EC 2.4.2.11
   H+ + Nicotinate + 5-Phospho-alpha-D-ribose 1-diphosphate -> Nicotinate D-ribonucleotide + Diphosphate  (cytosol)
   Genes: WP_020908276.1
Subsystem: Nicotinate and nicotinamide metabolism

1. Nucleoside diphosphate kinase  ATPIDP, EC 2.7.4.6
   ATP + IDP -> ADP + ITP  (cytosol)
   Genes: WP_019749070.1
Subsystem: Purine metabolism

1. Ammomnium proton dissociation
   H+ + Ammonia <-> Ammonium  (cytosol)
   Genes: none (spontaneous)
Subsystem: Other

1. Nucleoside-triphosphatase (ATP), EC 3.6.4.9
   ATP + H2O -> ADP + H+ + Phosphate  (cytosol)
   Genes: WP_003941536.1 or WP_019749384.1 or WP_020968136.1
2. ATP maintenance requirement, EC 3.6.1.15, 3.6.1.3, 3.6.1.5
   ATP + H2O -> ADP + H+ + Phosphate  (cytosol)
   Genes: none (spontaneous)
Subsystem: Biomass and maintenance functions

1. NTRARz
   Nitrate + Reduced thioredoxin -> H2O + Nitrite + Oxidized thioredoxin  (cytosol)
   Genes: WP_003942119.1
Subsystem: Nitrite metabolism

1. Oxalate decarboxylase, EC 4.1.1.2
   H+ + Oxalate -> CO2 + Formate  (cytosol)
   Genes: WP_020969910.1
Subsystem: Photorespiration/Glyoxylate Degredation

1. Pyruvate dehydrogenase (lipoamide), EC 1.2.4.1
   H+ + Pyruvate + Lipoamide -> CO2 + S-Acetyldihydrolipoamide  (cytosol)
   Genes: WP_003941477.1 or WP_020968019.1 or (WP_020970087.1 and WP_030246104.1)
2. Pyruvate dehydrogenase (dihydrolipoamide) reversible, EC 2.3.1.12
   CoA + S-Acetyldihydrolipoamide <-> Acetyl-CoA + Dihydrolipoamide  (cytosol)
   Genes: WP_020971452.1
Subsystem: Gluconeogenesis

1. Phenylacetyl-CoA oxygenase/reductase
   H2 + O2 + Phenylacetyl-CoA -> 1,2-Dihydroxy-1,2-dihydrophenylacetyl-CoA  (cytosol)
   Genes: WP_007730623.1 and WP_019745755.1 and WP_019745757.1 and WP_019745758.1 and WP_044480149.1
Subsystem: Phenylalanine metabolism

1. Polyphosphate kinase
   ATP + Diphosphate -> ADP + Inorganic triphosphate  (cytosol)
   Genes: WP_003942685.1 or WP_020968905.1
2. Polyphosphate kinase
   ATP + Phosphate -> ADP + Diphosphate  (cytosol)
   Genes: WP_020968905.1
Subsystem: Respiration

1. 4'-Phosphopantothenate:L-cysteine ligase, EC 6.3.2.5
   D-4'-Phosphopantothenate + ATP + L-Cysteine -> N-((R)-4-Phosphopantothenoyl)-L-cysteine + AMP + H+ + Diphosphate  (cytosol)
   Genes: WP_020969581.1
Subsystem: CoA Biosynthesis

1. Pyridoxine oxidase, EC 1.4.3.5
   O2 + Pyridoxine -> Hydrogen peroxide + Pyridoxal  (cytosol)
   Genes: WP_021332218.1
Subsystem: Vitamin B6 metabolism

1. Pyridoxal oxidase, EC 1.4.3.5
   2 Hydrogen peroxide + Pyridoxamine -> 2 H2O + Ammonium + 0.5 O2 + Pyridoxal  (cytosol)
   Genes: WP_021332218.1
Subsystem: Pyridoxine Metabolism

1. Sulfate adenylyltransferase, EC 2.7.7.4
   ATP + H+ + Sulfate -> Adenosine 5'-phosphosulfate + Diphosphate  (cytosol)
   Genes: (WP_019749195.1 and WP_020970057.1) or (WP_020968937.1 and WP_020968938.1)
Subsystem: Nucleotides

1. SHCHCS
   Isochorismate + Succinic semialdehyde -> 2-Succinyl-6-hydroxy-2,4-cyclohexadiene-1-carboxylate + Pyruvate  (cytosol)
   Genes: WP_020968959.1
2. SHCHF2
   Fe2+ + Sirohydrochlorin 2 -> 2 H+ + Siroheme  (cytosol)
   Genes: WP_007735001.1
Subsystem: Cofactor Metabolism

1. Succinyl-coA reductase (NADPH), EC 1.2.1.76
   H+ + NADPH + Succinyl-CoA <-> CoA + NADP+ + Succinic semialdehyde  (cytosol)
   Genes: WP_037120486.1
Subsystem: Oxidoreduction of electron transfer metabolites

1. Succinate:fumarate antiporter
   Succinate [cytosol] + Fumarate [extracellular space] <-> Fumarate [cytosol] + Succinate [extracellular space]
   Genes: WP_019747724.1
Subsystem: FUM transport

1. Hydrogen peroxide reductase (thioredoxin), EC 1.11.1.16
   Hydrogen peroxide + Reduced thioredoxin -> 2 H2O + Oxidized thioredoxin  (cytosol)
   Genes: WP_003945816.1 or (WP_003942530.1 and WP_020970024.1) or (WP_007735549.1 and WP_020970024.1)
Subsystem: Cofactor and Prosthetic Group Metabolism

1. Tryptophan transaminase, EC 2.6.1.27
   2-Oxoglutarate + L-Tryptophan <-> L-Glutamate + Indolepyruvate  (cytosol)
   Genes: WP_020906304.1 or WP_020971382.1
Subsystem: Tryptophan metabolism

1. Urease, EC 3.5.1.5
   2 H+ + H2O + Urea -> CO2 + 2 Ammonium  (cytosol)
   Genes: WP_003939800.1 and WP_019745084.1 and WP_020908924.1
Subsystem: UREA CYCLE

1. Uricase, EC 1.7.3.3
   2 H2O + O2 + Urate -> Allantoin + CO2 + Hydrogen peroxide  (cytosol)
   Genes: WP_020907070.1 or (WP_020907070.1 and WP_020968071.1 and WP_020969193.1 and WP_024487281.1)
Subsystem: Nucleotides and nucleic acids

1. Exo-xylosidase
   2 H2O + Xylotriose <-> 3 D-Xylose  (cytosol)
   Genes: WP_020969999.1
2. Exo-xylosidase
   H2O + Xylobiose <-> 2 D-Xylose  (cytosol)
   Genes: WP_020969999.1
Subsystem: Xylan Metabolism